bin_48 (msysbio/microbetag): Glycerophospholipid metabolism
Organism: an organism or community that the file does not name
115 reactions and 16 genes.
The model file names no subsystems; reactions are grouped by the subsystem or pathway that their identifiers have in BiGG, VMH, KEGG or MetaCyc, so a group may be only a fragment of its pathway.

- 2-Acyl-sn-glycero-3-phosphoglycerol (n-C16:1) + Cis-hexadec-9-enoyl-[acyl-carrier protein] (n-C16:1) => Acyl carrier protein + Phosphatidylglycerol (dihexadec-9-enoyl, n-C16:1) in the cytosol. 2 acyl acyl carrier protein glycerophospho glycerol acyltransferase  n C160, encoded by SCN18_26_2_15_R4_B_scaffold_404_14580_16454__.
- 2-Acyl-sn-glycero-3-phosphoethanolamine (n-C16:1) + Cis-hexadec-9-enoyl-[acyl-carrier protein] (n-C16:1) => Acyl carrier protein + Phosphatidylethanolamine (dihexadec-9enoyl, n-C16:1) in the cytosol. 2 acyl acyl carrier protein glycerophospho glycerol acyltransferase  n C160, encoded by SCN18_26_2_15_R4_B_scaffold_404_14580_16454__.
- 2-Acyl-sn-glycero-3-phosphoethanolamine (n-C14:0) + ATP + Tetradecanoate (n-C14:0) => AMP + Phosphatidylethanolamine (ditetradecanoyl, n-C14:0) + Diphosphate in the cytosol. 2-acyl-glycerophospho-ethanolamine acyltransferase (n-C14:0), encoded by SCN18_26_2_15_R4_B_scaffold_695_37966_39456__.
- 2-Acyl-sn-glycero-3-phosphoethanolamine (n-C16:0) + ATP + Hexadecanoate (n-C16:0) => AMP + Phosphatidylethanolamine (dihexadecanoyl, n-C16:0) + Diphosphate in the cytosol. 2-acyl-glycerophospho-ethanolamine acyltransferase (n-C16:0) (EC 2.3.1.40), encoded by SCN18_26_2_15_R4_B_scaffold_695_37966_39456__.
- 2-Acyl-sn-glycero-3-phosphoethanolamine (n-C18:0) + ATP + Octadecanoate (n-C18:0) => AMP + Phosphatidylethanolamine (dioctadecanoyl, n-C18:0) + Diphosphate in the cytosol. 2-acyl-glycerophospho-ethanolamine acyltransferase (n-C18:0) (EC 2.3.1.40), encoded by SCN18_26_2_15_R4_B_scaffold_695_37966_39456__.
- 2-Acyl-sn-glycero-3-phosphoethanolamine (n-C18:1) + ATP + Octadecenoate (n-C18:1) => AMP + Phosphatidylethanolamine (dioctadec-11-enoyl, n-C18:1) + Diphosphate in the cytosol. 2-acyl-glycerophospho-ethanolamine acyltransferase (n-C18:1), encoded by SCN18_26_2_15_R4_B_scaffold_695_37966_39456__.
- 2-Acyl-sn-glycero-3-phosphoglycerol (n-C16:0) + ATP + Hexadecanoate (n-C16:0) => AMP + Phosphatidylglycerol (dihexadecanoyl, n-C16:0) + Diphosphate in the cytosol. 2-acyl-glycerophospho-glycerol acyltransferase (n-C16:0), encoded by SCN18_26_2_15_R4_B_scaffold_695_37966_39456__.
- 2 Phosphatidylglycerol (dihexadecanoyl, n-C16:0) <=> Cardiolipin (tetrahexadecanoyl, n-C16:0) + Glycerol in the cytosol. Cardiolipin synthase (n-C16:0), no gene assigned.
- CDP-1,2-dihexadecanoylglycerol + Phosphatidylglycerol (dihexadecanoyl, n-C16:0) <=> Cardiolipin (tetrahexadecanoyl, n-C16:0) + CMP + H+ in the cytosol. CLS, no gene assigned.
- 2-Acyl-sn-glycero-3-phosphoglycerol (n-C18:0) + ATP + Octadecanoate (n-C18:0) => AMP + Phosphatidylglycerol (dioctadecanoyl, n-C18:0) + Diphosphate in the cytosol. 2-acyl-glycerophospho-glycerol acyltransferase (n-C18:0), encoded by SCN18_26_2_15_R4_B_scaffold_695_37966_39456__.
- 2-Acyl-sn-glycero-3-phosphoglycerol (n-C18:1) + ATP + Octadecenoate (n-C18:1) => AMP + Phosphatidylglycerol (dioctadec-11-enoyl, n-C18:1) + Diphosphate in the cytosol. 2-acyl-glycerophospho-glycerol acyltransferase (n-C18:1), encoded by SCN18_26_2_15_R4_B_scaffold_695_37966_39456__.
- Dodecanoyl-ACP (n-C12:0ACP) + H+ + Phosphate => Acyl carrier protein + Dodecanoly-phosphate (n-C12:0) in the cytosol. Acyl-(acyl carrier protein):phosphate acyltransferase (C12:0), encoded by SCN18_26_2_15_R4_B_scaffold_14_283386_283625__.
- Dodecanoly-phosphate (n-C12:0) + H2O => Dodecanoate (n-C12:0) + 2 H+ + Phosphate in the cytosol. Acylphosphatase (C12:0), no gene assigned.
- 2-Acyl-sn-glycero-3-phosphoethanolamine (n-C12:0) + ATP + Dodecanoate (n-C12:0) => AMP + Phosphatidylethanolamine (didodecanoyl, n-C12:0) + Diphosphate in the cytosol. 2-acyl-glycerophospho-ethanolamine acyltransferase (n-C12:0), encoded by SCN18_26_2_15_R4_B_scaffold_695_37966_39456__.
- 2-Acyl-sn-glycero-3-phosphoglycerol (n-C12:0) + ATP + Dodecanoate (n-C12:0) => AMP + Phosphatidylglycerol (didodecanoyl, n-C12:0) + Diphosphate in the cytosol. 2-acyl-glycerophospho-glycerol acyltransferase (n-C12:0), encoded by SCN18_26_2_15_R4_B_scaffold_695_37966_39456__.
- H+ + Phosphate + Cis-tetradec-7-enoyl-[acyl-carrier protein] (n-C14:1) => Acyl carrier protein + Tetradecanoyl-phosphate (n-C14:1) in the cytosol. Acyl-(acyl carrier protein):phosphate acyltransferase (C14:1), encoded by SCN18_26_2_15_R4_B_scaffold_14_283386_283625__.
- H2O + Tetradecanoyl-phosphate (n-C14:1) => 2 H+ + Phosphate + Tetradecenoate (n-C14:1) in the cytosol. Acylphosphatase (C14:1), no gene assigned.
- 2-Acyl-sn-glycero-3-phosphoethanolamine (n-C14:1) + ATP + Tetradecenoate (n-C14:1) => AMP + Phosphatidylethanolamine (ditetradec-7-enoyl, n-C14:1) + Diphosphate in the cytosol. 2-acyl-glycerophospho-ethanolamine acyltransferase (n-C14:1), encoded by SCN18_26_2_15_R4_B_scaffold_695_37966_39456__.
- 2-Acyl-sn-glycero-3-phosphoglycerol (n-C14:1) + ATP + Tetradecenoate (n-C14:1) => AMP + Phosphatidylglycerol (ditetradec-7-enoyl, n-C14:1) + Diphosphate in the cytosol. 2-acyl-glycerophospho-glycerol acyltransferase (n-C14:1), encoded by SCN18_26_2_15_R4_B_scaffold_695_37966_39456__.
- H+ + Cis-hexadec-9-enoyl-[acyl-carrier protein] (n-C16:1) + Phosphate => Acyl carrier protein + Hexadecanoyl-phosphate (n-C16:1) in the cytosol. Acyl-(acyl carrier protein):phosphate acyltransferase (C16:1), encoded by SCN18_26_2_15_R4_B_scaffold_14_283386_283625__.
- H2O + Hexadecanoyl-phosphate (n-C16:1) => 2 H+ + Hexadecenoate (n-C16:1) + Phosphate in the cytosol. Acylphosphatase (C16:1), no gene assigned.
- 2-Acyl-sn-glycero-3-phosphoethanolamine (n-C16:1) + ATP + Hexadecenoate (n-C16:1) => AMP + Phosphatidylethanolamine (dihexadec-9enoyl, n-C16:1) + Diphosphate in the cytosol. 2-acyl-glycerophospho-ethanolamine acyltransferase (n-C16:1), encoded by SCN18_26_2_15_R4_B_scaffold_695_37966_39456__.
- 2-Acyl-sn-glycero-3-phosphoglycerol (n-C16:1) + ATP + Hexadecenoate (n-C16:1) => AMP + Phosphatidylglycerol (dihexadec-9-enoyl, n-C16:1) + Diphosphate in the cytosol. 2-acyl-glycerophospho-glycerol acyltransferase (n-C16:1), encoded by SCN18_26_2_15_R4_B_scaffold_695_37966_39456__.
- 1,2-Diacyl-sn-glycerol (didodecanoyl, n-C12:0) + ATP => ADP + H+ + 1,2-didodecanoyl-sn-glycerol 3-phosphate in the cytosol. Diacylglycerol kinase (n-C12:0), encoded by SCN18_26_2_15_R4_B_scaffold_34_242126_242494__.
- CTP + H+ + 1,2-didodecanoyl-sn-glycerol 3-phosphate => CDP-1,2-didodecanoylglycerol + Diphosphate in the cytosol. CDP-diacylglycerol synthetase (n-C12:0) (EC 2.7.7.41), encoded by SCN18_26_2_15_R4_B_scaffold_34_283950_284768__.
- CDP-1,2-didodecanoylglycerol + Glycerol 3-phosphate => CMP + H+ + Phosphatidylglycerophosphate (didodecanoyl, n-C12:0) in the cytosol. Phosphatidylglycerol synthase (n-C12:0) (EC 2.7.8.5), encoded by SCN18_26_2_15_R4_B_scaffold_14_181263_181871__.
- H2O + Phosphatidylglycerophosphate (didodecanoyl, n-C12:0) => Phosphatidylglycerol (didodecanoyl, n-C12:0) + Phosphate in the cytosol. Phosphatidylglycerol phosphate phosphatase (n-C14:0) (EC 3.1.3.27), encoded by SCN18_26_2_15_R4_B_scaffold_42_37988_38497__.
- CDP-1,2-didodecanoylglycerol + L-Serine => CMP + H+ + Phosphatidylserine (didodecanoyl, n-C12:0) in the cytosol. Phosphatidylserine syntase (n-C12:0) (EC 2.7.8.8), encoded by SCN18_26_2_15_R4_B_scaffold_116_111398_114148__ or SCN18_26_2_15_R4_B_scaffold_42_82741_83526__.
- H+ + Phosphatidylserine (didodecanoyl, n-C12:0) => CO2 + Phosphatidylethanolamine (didodecanoyl, n-C12:0) in the cytosol. Phosphatidylserine decarboxylase (n-C12:0) (EC 4.1.1.65), encoded by SCN18_26_2_15_R4_B_scaffold_93_81630_83672__.
- 1,2-Diacyl-sn-glycerol (ditetradecanoyl, n-C14:0) + ATP => ADP + H+ + 1,2-ditetradecanoyl-sn-glycerol 3-phosphate in the cytosol. Diacylglycerol kinase (n-C14:0), encoded by SCN18_26_2_15_R4_B_scaffold_34_242126_242494__.
- CTP + H+ + 1,2-ditetradecanoyl-sn-glycerol 3-phosphate => CDP-1,2-ditetradecanoylglycerol + Diphosphate in the cytosol. CDP-diacylglycerol synthetase (n-C14:0) (EC 2.7.7.41), encoded by SCN18_26_2_15_R4_B_scaffold_34_283950_284768__.
- CDP-1,2-ditetradecanoylglycerol + Glycerol 3-phosphate => CMP + H+ + Phosphatidylglycerophosphate (ditetradecanoyl, n-C14:0) in the cytosol. Phosphatidylglycerol synthase (n-C14:0), encoded by SCN18_26_2_15_R4_B_scaffold_14_181263_181871__.
- H2O + Phosphatidylglycerophosphate (ditetradecanoyl, n-C14:0) => Phosphatidylglycerol (ditetradecanoyl, n-C14:0) + Phosphate in the cytosol. Phosphatidylglycerol phosphate phosphatase (n-C14:0), encoded by SCN18_26_2_15_R4_B_scaffold_42_37988_38497__.
- 1,2-Diacyl-sn-glycerol (ditetradec-7-enoyl, n-C14:1) + ATP => ADP + H+ + 1,2-ditetradec-7-enoyl-sn-glycerol 3-phosphate in the cytosol. Diacylglycerol kinase (n-C14:1), encoded by SCN18_26_2_15_R4_B_scaffold_34_242126_242494__.
- CTP + H+ + 1,2-ditetradec-7-enoyl-sn-glycerol 3-phosphate => CDP-1,2-ditetradec-7-enoylglycerol + Diphosphate in the cytosol. CDP-diacylglycerol synthetase (n-C14:1) (EC 2.7.7.41), encoded by SCN18_26_2_15_R4_B_scaffold_34_283950_284768__.
- CDP-1,2-ditetradec-7-enoylglycerol + Glycerol 3-phosphate => CMP + H+ + Phosphatidylglycerophosphate (ditetradec-7-enoyl, n-C14:1) in the cytosol. Phosphatidylglycerol synthase (n-C14:1), encoded by SCN18_26_2_15_R4_B_scaffold_14_181263_181871__.
- H2O + Phosphatidylglycerophosphate (ditetradec-7-enoyl, n-C14:1) => Phosphatidylglycerol (ditetradec-7-enoyl, n-C14:1) + Phosphate in the cytosol. Phosphatidylglycerol phosphate phosphatase (n-C14:1), encoded by SCN18_26_2_15_R4_B_scaffold_42_37988_38497__.
- CDP-1,2-ditetradec-7-enoylglycerol + L-Serine => CMP + H+ + Phosphatidylserine (ditetradec-7-enoyl, n-C14:1) in the cytosol. Phosphatidylserine syntase (n-C14:1), encoded by SCN18_26_2_15_R4_B_scaffold_116_111398_114148__ or SCN18_26_2_15_R4_B_scaffold_42_82741_83526__.
- H+ + Phosphatidylserine (ditetradec-7-enoyl, n-C14:1) => CO2 + Phosphatidylethanolamine (ditetradec-7-enoyl, n-C14:1) in the cytosol. Phosphatidylserine decarboxylase (n-C14:1), encoded by SCN18_26_2_15_R4_B_scaffold_93_81630_83672__.
- 1,2-Diacyl-sn-glycerol (dihexadecanoyl, n-C16:0) + ATP => ADP + H+ + 1,2-dihexadecanoyl-sn-glycerol 3-phosphate in the cytosol. Diacylglycerol kinase (n-C16:0) (EC 2.7.1.107), encoded by SCN18_26_2_15_R4_B_scaffold_34_242126_242494__.
- CTP + H+ + 1,2-dihexadecanoyl-sn-glycerol 3-phosphate => CDP-1,2-dihexadecanoylglycerol + Diphosphate in the cytosol. CDP-diacylglycerol synthetase (n-C16:0) (EC 2.7.7.41), encoded by SCN18_26_2_15_R4_B_scaffold_34_283950_284768__.
- CDP-1,2-dihexadecanoylglycerol + Glycerol 3-phosphate => CMP + H+ + Phosphatidylglycerophosphate (dihexadecanoyl, n-C16:0) in the cytosol. Phosphatidylglycerol synthase (n-C16:0) (EC 2.7.8.5), encoded by SCN18_26_2_15_R4_B_scaffold_14_181263_181871__.
- H2O + Phosphatidylglycerophosphate (dihexadecanoyl, n-C16:0) => Phosphatidylglycerol (dihexadecanoyl, n-C16:0) + Phosphate in the cytosol. Phosphatidylglycerol phosphate phosphatase (n-C16:0) (EC 3.1.3.27), encoded by SCN18_26_2_15_R4_B_scaffold_42_37988_38497__ or SCN18_26_2_15_R4_B_scaffold_93_98245_98808__.
- 1,2-Diacyl-sn-glycerol (dihexadec-9-enoyl, n-C16:1) + ATP => ADP + H+ + 1,2-dihexadec-9-enoyl-sn-glycerol 3-phosphate in the cytosol. Diacylglycerol kinase (n-C16:1), encoded by SCN18_26_2_15_R4_B_scaffold_34_242126_242494__.
- CTP + H+ + 1,2-dihexadec-9-enoyl-sn-glycerol 3-phosphate => CDP-1,2-dihexadec-9-enoylglycerol + Diphosphate in the cytosol. CDP-diacylglycerol synthetase (n-C16:1) (EC 2.7.7.41), encoded by SCN18_26_2_15_R4_B_scaffold_34_283950_284768__.
- CDP-1,2-dihexadec-9-enoylglycerol + Glycerol 3-phosphate => CMP + H+ + Phosphatidylglycerophosphate (dihexadec-9-enoyl, n-C16:1) in the cytosol. Phosphatidylglycerol synthase (n-C16:1) (EC 2.7.8.5), encoded by SCN18_26_2_15_R4_B_scaffold_14_181263_181871__.
- H2O + Phosphatidylglycerophosphate (dihexadec-9-enoyl, n-C16:1) => Phosphatidylglycerol (dihexadec-9-enoyl, n-C16:1) + Phosphate in the cytosol. Phosphatidylglycerol phosphate phosphatase (n-C16:1) (EC 3.1.3.27), encoded by SCN18_26_2_15_R4_B_scaffold_42_37988_38497__.
- CDP-1,2-dihexadec-9-enoylglycerol + L-Serine => CMP + H+ + Phosphatidylserine (dihexadec-9-enoyl, n-C16:1) in the cytosol. Phosphatidylserine syntase (n-C16:1) (EC 2.7.8.8), encoded by SCN18_26_2_15_R4_B_scaffold_116_111398_114148__ or SCN18_26_2_15_R4_B_scaffold_42_82741_83526__.
- H+ + Phosphatidylserine (dihexadec-9-enoyl, n-C16:1) => CO2 + Phosphatidylethanolamine (dihexadec-9enoyl, n-C16:1) in the cytosol. Phosphatidylserine decarboxylase (n-C16:1) (EC 4.1.1.65), encoded by SCN18_26_2_15_R4_B_scaffold_93_81630_83672__.
- 1,2-Diacyl-sn-glycerol (dioctadecanoyl, n-C18:0) + ATP => ADP + H+ + 1,2-dioctadecanoyl-sn-glycerol 3-phosphate in the cytosol. Diacylglycerol kinase (n-C18:0), encoded by SCN18_26_2_15_R4_B_scaffold_34_242126_242494__.
- CTP + H+ + 1,2-dioctadecanoyl-sn-glycerol 3-phosphate => CDP-1,2-dioctadecanoylglycerol + Diphosphate in the cytosol. CDP-diacylglycerol synthetase (n-C18:0) (EC 2.7.7.41), encoded by SCN18_26_2_15_R4_B_scaffold_34_283950_284768__.
- CDP-1,2-dioctadecanoylglycerol + Glycerol 3-phosphate => CMP + H+ + Phosphatidylglycerophosphate (dioctadecanoyl, n-C18:0) in the cytosol. Phosphatidylglycerol synthase (n-C18:0) (EC 2.7.8.5), encoded by SCN18_26_2_15_R4_B_scaffold_14_181263_181871__.
- H2O + Phosphatidylglycerophosphate (dioctadecanoyl, n-C18:0) => Phosphatidylglycerol (dioctadecanoyl, n-C18:0) + Phosphate in the cytosol. Phosphatidylglycerol phosphate phosphatase (n-C18:0) (EC 3.1.3.27), encoded by SCN18_26_2_15_R4_B_scaffold_42_37988_38497__.
- 1,2-Diacyl-sn-glycerol (dioctadec-11-enoyl, n-C18:1) + ATP => ADP + H+ + 1,2-dioctadec-11-enoyl-sn-glycerol 3-phosphate in the cytosol. Diacylglycerol kinase (n-C18:1), encoded by SCN18_26_2_15_R4_B_scaffold_34_242126_242494__.
- CTP + H+ + 1,2-dioctadec-11-enoyl-sn-glycerol 3-phosphate => CDP-1,2-dioctadec-11-enoylglycerol + Diphosphate in the cytosol. CDP-diacylglycerol synthetase (n-C18:1) (EC 2.7.7.41), encoded by SCN18_26_2_15_R4_B_scaffold_34_283950_284768__.
- CDP-1,2-dioctadec-11-enoylglycerol + Glycerol 3-phosphate => CMP + H+ + Phosphatidylglycerophosphate (dioctadec-11-enoyl, n-C18:1) in the cytosol. Phosphatidylglycerol synthase (n-C18:1) (EC 2.7.8.5), encoded by SCN18_26_2_15_R4_B_scaffold_14_181263_181871__.
- H2O + Phosphatidylglycerophosphate (dioctadec-11-enoyl, n-C18:1) => Phosphatidylglycerol (dioctadec-11-enoyl, n-C18:1) + Phosphate in the cytosol. Phosphatidylglycerol phosphate phosphatase (n-C18:1) (EC 3.1.3.27), encoded by SCN18_26_2_15_R4_B_scaffold_42_37988_38497__.
- Dihydroxyacetone phosphate + H+ + Nicotinamide adenine dinucleotide - reduced <=> Glycerol 3-phosphate + Nicotinamide adenine dinucleotide in the cytosol. Glycerol 3 phosphate dehydrogenase  NAD (EC 1.1.1.8, 1.1.1.94), encoded by SCN18_26_2_15_R4_B_scaffold_116_51086_52111__.
- Dodecanoyl-ACP (n-C12:0ACP) + Glycerol 3-phosphate => 1-dodecanoyl-sn-glycerol 3-phosphate + Acyl carrier protein in the cytosol. Glycerol-3-phosphate acyltransferase (C12:0) (EC 2.3.1.15), encoded by SCN18_26_2_15_R4_B_scaffold_116_76845_79550__ or SCN18_26_2_15_R4_B_scaffold_14_283386_283625__.
- 1-dodecanoyl-sn-glycerol 3-phosphate + Dodecanoyl-ACP (n-C12:0ACP) => Acyl carrier protein + 1,2-didodecanoyl-sn-glycerol 3-phosphate in the cytosol. 1-tetradecanoyl-sn-glycerol 3-phosphate O-acyltransferase (n-C12:0) (EC 2.3.1.51), no gene assigned.
- Glycerol 3-phosphate + Cis-tetradec-7-enoyl-[acyl-carrier protein] (n-C14:1) => 1-tetradec-7-enoyl-sn-glycerol 3-phosphate + Acyl carrier protein in the cytosol. Glycerol-3-phosphate acyltransferase (C14:1) (EC 2.3.1.15), encoded by SCN18_26_2_15_R4_B_scaffold_116_76845_79550__ or SCN18_26_2_15_R4_B_scaffold_14_283386_283625__.
- 1-tetradec-7-enoyl-sn-glycerol 3-phosphate + Cis-tetradec-7-enoyl-[acyl-carrier protein] (n-C14:1) => Acyl carrier protein + 1,2-ditetradec-7-enoyl-sn-glycerol 3-phosphate in the cytosol. 1-tetradec-7-enoyl-sn-glycerol 3-phosphate O-acyltransferase (n-C14:1) (EC 2.3.1.51), no gene assigned.
- Glycerol 3-phosphate + Cis-hexadec-9-enoyl-[acyl-carrier protein] (n-C16:1) => 1-hexadec-9-enoyl-sn-glycerol 3-phosphate + Acyl carrier protein in the cytosol. Glycerol-3-phosphate acyltransferase (C16:1) (EC 2.3.1.15), encoded by SCN18_26_2_15_R4_B_scaffold_116_76845_79550__ or SCN18_26_2_15_R4_B_scaffold_14_283386_283625__.
- 1-hexadec-9-enoyl-sn-glycerol 3-phosphate + Cis-hexadec-9-enoyl-[acyl-carrier protein] (n-C16:1) => Acyl carrier protein + 1,2-dihexadec-9-enoyl-sn-glycerol 3-phosphate in the cytosol. 1-hexadec-7-enoyl-sn-glycerol 3-phosphate O-acyltransferase (n-C16:1) (EC 2.3.1.51), no gene assigned.
- Glycerophosphoglycerol + H2O => Glycerol 3-phosphate + Glycerol + H+ in the cytosol. Glycerophosphodiester phosphodiesterase (Glycerophosphoglycerol) (EC 3.1.4.46), no gene assigned.
- 2-Acyl-sn-glycero-3-phosphoethanolamine (n-C14:1) + H2O => Sn-Glycero-3-phosphoethanolamine + H+ + Tetradecenoate (n-C14:1) in the cytosol. Lysophospholipase L2 (2-acylglycerophosphoethanolamine, n-C14:1), no gene assigned.
- Sn-Glycero-3-phosphoethanolamine + H2O => Ethanolamine + Glycerol 3-phosphate + H+ in the cytosol. Glycerophosphodiester phosphodiesterase (Glycerophosphoethanolamine) (EC 3.1.4.2, 3.1.4.46), no gene assigned.
- H2O + Phosphatidylglycerophosphate (didodecanoyl, n-C12:0) => Phosphatidylglycerol (didodecanoyl, n-C12:0) + Phosphate in the periplasm. Phosphatidylglycerol phosphate phosphatase (periplasm, n-C14:0) (EC 3.1.3.27), encoded by SCN18_26_2_15_R4_B_scaffold_42_37988_38497__.
- 2 Phosphatidylglycerol (didodecanoyl, n-C12:0) <=> Cardiolipin (tetradodecanoyl, n-C12:0) + Glycerol in the periplasm. Cardiolipin synthase (periplasmic, n-C12:0), encoded by SCN18_26_2_15_R4_B_scaffold_397_45486_47024__ or SCN18_26_2_15_R4_B_scaffold_397_63181_64560__.
- Cardiolipin (tetradodecanoyl, n-C12:0) + H2O => H+ + 1,2-didodecanoyl-sn-glycerol 3-phosphate + Phosphatidylglycerol (didodecanoyl, n-C12:0) in the periplasm. Cardiolipin hydrolase (periplasm, n-C12:0), no gene assigned.
- H2O + 1,2-didodecanoyl-sn-glycerol 3-phosphate => 1,2-Diacyl-sn-glycerol (didodecanoyl, n-C12:0) + Phosphate in the periplasm. Phosphatidate phosphatase (periplasmic, n-C12:0), no gene assigned.
- H2O + Phosphatidylglycerol (didodecanoyl, n-C12:0) => 2-Acyl-sn-glycero-3-phosphoglycerol (n-C12:0) + Dodecanoate (n-C12:0) + H+ in the periplasm. Phospholipase A1 (phosphatidylglycerol, n-C12:0) (periplasm), no gene assigned.
- 2 Phosphatidylglycerol (ditetradecanoyl, n-C14:0) <=> Cardiolipin (tetratetradecanoyl, n-C14:0) + Glycerol in the periplasm. Cardiolipin synthase (periplasmic, n-C14:0), encoded by SCN18_26_2_15_R4_B_scaffold_397_45486_47024__ or SCN18_26_2_15_R4_B_scaffold_397_63181_64560__.
- Cardiolipin (tetratetradecanoyl, n-C14:0) + H2O => H+ + 1,2-ditetradecanoyl-sn-glycerol 3-phosphate + Phosphatidylglycerol (ditetradecanoyl, n-C14:0) in the periplasm. Cardiolipin hydrolase (periplasm, n-C14:0), no gene assigned.
- H2O + 1,2-ditetradecanoyl-sn-glycerol 3-phosphate => 1,2-Diacyl-sn-glycerol (ditetradecanoyl, n-C14:0) + Phosphate in the periplasm. Phosphatidate phosphatase (periplasmic, n-C14:0), no gene assigned.
- 2 Phosphatidylglycerol (ditetradec-7-enoyl, n-C14:1) <=> Cardiolipin (tetratetradec-7-enoyl, n-C14:1) + Glycerol in the periplasm. Cardiolipin synthase (periplasmic, n-C14:1), encoded by SCN18_26_2_15_R4_B_scaffold_397_45486_47024__ or SCN18_26_2_15_R4_B_scaffold_397_63181_64560__.
- Cardiolipin (tetratetradec-7-enoyl, n-C14:1) + H2O => H+ + 1,2-ditetradec-7-enoyl-sn-glycerol 3-phosphate + Phosphatidylglycerol (ditetradec-7-enoyl, n-C14:1) in the periplasm. Cardiolipin hydrolase (periplasm, n-C14:1), no gene assigned.
- H2O + 1,2-ditetradec-7-enoyl-sn-glycerol 3-phosphate => 1,2-Diacyl-sn-glycerol (ditetradec-7-enoyl, n-C14:1) + Phosphate in the periplasm. Phosphatidate phosphatase (periplasmic, n-C14:1), no gene assigned.
- H2O + Phosphatidylglycerol (ditetradec-7-enoyl, n-C14:1) => 2-Acyl-sn-glycero-3-phosphoglycerol (n-C14:1) + H+ + Tetradecenoate (n-C14:1) in the periplasm. Phospholipase A1 (phosphatidylglycerol, n-C14:1) (periplasm), no gene assigned.
- 2 Phosphatidylglycerol (dihexadecanoyl, n-C16:0) <=> Cardiolipin (tetrahexadecanoyl, n-C16:0) + Glycerol in the periplasm. Cardiolipin synthase (periplasmic, n-C16:0), encoded by SCN18_26_2_15_R4_B_scaffold_397_45486_47024__ or SCN18_26_2_15_R4_B_scaffold_397_63181_64560__.
- Cardiolipin (tetrahexadecanoyl, n-C16:0) + H2O => H+ + 1,2-dihexadecanoyl-sn-glycerol 3-phosphate + Phosphatidylglycerol (dihexadecanoyl, n-C16:0) in the periplasm. Cardiolipin hydrolase (periplasm, n-C16:0), no gene assigned.
- H2O + 1,2-dihexadecanoyl-sn-glycerol 3-phosphate => 1,2-Diacyl-sn-glycerol (dihexadecanoyl, n-C16:0) + Phosphate in the periplasm. Phosphatidate phosphatase (periplasmic, n-C16:0) (EC 3.1.3.4), no gene assigned.
- H2O + Phosphatidylglycerol (dihexadecanoyl, n-C16:0) => 2-Acyl-sn-glycero-3-phosphoglycerol (n-C16:0) + H+ + Hexadecanoate (n-C16:0) in the periplasm. Phospholipase A1 (phosphatidylglycerol, n-C16:0) (periplasm), no gene assigned.
- 2 Phosphatidylglycerol (dihexadec-9-enoyl, n-C16:1) <=> Cardiolipin (tetrahexadec-9-enoyl, n-C16:1) + Glycerol in the periplasm. Cardiolipin synthase (periplasmic, n-C16:1), encoded by SCN18_26_2_15_R4_B_scaffold_397_45486_47024__ or SCN18_26_2_15_R4_B_scaffold_397_63181_64560__.
- Cardiolipin (tetrahexadec-9-enoyl, n-C16:1) + H2O => H+ + 1,2-dihexadec-9-enoyl-sn-glycerol 3-phosphate + Phosphatidylglycerol (dihexadec-9-enoyl, n-C16:1) in the periplasm. Cardiolipin hydrolase (periplasm, n-C16:1), no gene assigned.
- H2O + 1,2-dihexadec-9-enoyl-sn-glycerol 3-phosphate => 1,2-Diacyl-sn-glycerol (dihexadec-9-enoyl, n-C16:1) + Phosphate in the periplasm. Phosphatidate phosphatase (periplasmic, n-C16:1), no gene assigned.
- H2O + Phosphatidylglycerol (dihexadec-9-enoyl, n-C16:1) => 2-Acyl-sn-glycero-3-phosphoglycerol (n-C16:1) + H+ + Hexadecenoate (n-C16:1) in the periplasm. Phospholipase A1 (phosphatidylglycerol, n-C16:1) (periplasm), no gene assigned.
- H2O + Phosphatidylglycerol (dihexadec-9-enoyl, n-C16:1) => 1-Acyl-sn-glycero-3-phosphoglycerol (n-C16:1) + H+ + Hexadecenoate (n-C16:1) in the periplasm. Phospholipase A2 (phosphatidylglycerol, n-C16:1) (periplasm), no gene assigned.
- 1-Acyl-sn-glycero-3-phosphoglycerol (n-C16:1) + H2O => Glycerophosphoglycerol + H+ + Hexadecenoate (n-C16:1) in the periplasm. Lysophospholipase L1 (2-acylglycerophosphoglycerol, n-C16:1) (periplasm), encoded by SCN18_26_2_15_R4_B_scaffold_34_227376_227993__.
- 2 Phosphatidylglycerol (dioctadecanoyl, n-C18:0) <=> Cardiolipin (tetraoctadecanoyl, n-C18:0) + Glycerol in the periplasm. Cardiolipin synthase (periplasmic, n-C18:0), encoded by SCN18_26_2_15_R4_B_scaffold_397_45486_47024__ or SCN18_26_2_15_R4_B_scaffold_397_63181_64560__.
- Cardiolipin (tetraoctadecanoyl, n-C18:0) + H2O => H+ + 1,2-dioctadecanoyl-sn-glycerol 3-phosphate + Phosphatidylglycerol (dioctadecanoyl, n-C18:0) in the periplasm. Cardiolipin hydrolase (periplasm, n-C18:0), no gene assigned.
- H2O + 1,2-dioctadecanoyl-sn-glycerol 3-phosphate => 1,2-Diacyl-sn-glycerol (dioctadecanoyl, n-C18:0) + Phosphate in the periplasm. Phosphatidate phosphatase (periplasmic, n-C18:0), no gene assigned.
- H2O + Phosphatidylglycerol (dioctadecanoyl, n-C18:0) => 2-Acyl-sn-glycero-3-phosphoglycerol (n-C18:0) + H+ + Octadecanoate (n-C18:0) in the periplasm. Phospholipase A1 (phosphatidylglycerol, n-C18:0) (periplasm), no gene assigned.
- 2 Phosphatidylglycerol (dioctadec-11-enoyl, n-C18:1) <=> Cardiolipin (tetraoctadec-11-enoyl, n-C18:1) + Glycerol in the periplasm. Cardiolipin synthase (periplasmic, n-C18:1), encoded by SCN18_26_2_15_R4_B_scaffold_397_45486_47024__ or SCN18_26_2_15_R4_B_scaffold_397_63181_64560__.
- Cardiolipin (tetraoctadec-11-enoyl, n-C18:1) + H2O => H+ + 1,2-dioctadec-11-enoyl-sn-glycerol 3-phosphate + Phosphatidylglycerol (dioctadec-11-enoyl, n-C18:1) in the periplasm. Cardiolipin hydrolase (periplasm, n-C18:1), no gene assigned.
- H2O + 1,2-dioctadec-11-enoyl-sn-glycerol 3-phosphate => 1,2-Diacyl-sn-glycerol (dioctadec-11-enoyl, n-C18:1) + Phosphate in the periplasm. Phosphatidate phosphatase (periplasmic, n-C18:1), no gene assigned.
- H2O + Phosphatidylglycerol (dioctadec-11-enoyl, n-C18:1) => 2-Acyl-sn-glycero-3-phosphoglycerol (n-C18:1) + H+ + Octadecenoate (n-C18:1) in the periplasm. Phospholipase A1 (phosphatidylglycerol, n-C18:1) (periplasm), no gene assigned.
- H2O + Phosphatidylglycerophosphate (ditetradecanoyl, n-C14:0) => Phosphatidylglycerol (ditetradecanoyl, n-C14:0) + Phosphate in the periplasm. Phosphatidylglycerol phosphate phosphatase (periplasm, n-C14:0), encoded by SCN18_26_2_15_R4_B_scaffold_42_37988_38497__.
- H2O + Phosphatidylglycerophosphate (ditetradec-7-enoyl, n-C14:1) => Phosphatidylglycerol (ditetradec-7-enoyl, n-C14:1) + Phosphate in the periplasm. Phosphatidylglycerol phosphate phosphatase (periplasm, n-C14:1), encoded by SCN18_26_2_15_R4_B_scaffold_42_37988_38497__.
- H2O + Phosphatidylglycerophosphate (dihexadecanoyl, n-C16:0) => Phosphatidylglycerol (dihexadecanoyl, n-C16:0) + Phosphate in the periplasm. Phosphatidylglycerol phosphate phosphatase (periplasm, n-C16:0) (EC 3.1.3.27), encoded by SCN18_26_2_15_R4_B_scaffold_42_37988_38497__.
- H2O + Phosphatidylglycerophosphate (dihexadec-9-enoyl, n-C16:1) => Phosphatidylglycerol (dihexadec-9-enoyl, n-C16:1) + Phosphate in the periplasm. Phosphatidylglycerol phosphate phosphatase (periplasm, n-C16:1) (EC 3.1.3.27), encoded by SCN18_26_2_15_R4_B_scaffold_42_37988_38497__.
- H2O + Phosphatidylglycerophosphate (dioctadecanoyl, n-C18:0) => Phosphatidylglycerol (dioctadecanoyl, n-C18:0) + Phosphate in the periplasm. Phosphatidylglycerol phosphate phosphatase (periplasm, n-C18:0) (EC 3.1.3.27), encoded by SCN18_26_2_15_R4_B_scaffold_42_37988_38497__.
- H2O + Phosphatidylglycerophosphate (dioctadec-11-enoyl, n-C18:1) => Phosphatidylglycerol (dioctadec-11-enoyl, n-C18:1) + Phosphate in the periplasm. Phosphatidylglycerol phosphate phosphatase (periplasm, n-C18:1) (EC 3.1.3.27), encoded by SCN18_26_2_15_R4_B_scaffold_42_37988_38497__.
- H2O + Phosphatidylethanolamine (didodecanoyl, n-C12:0) => 2-Acyl-sn-glycero-3-phosphoethanolamine (n-C12:0) + Dodecanoate (n-C12:0) + H+ in the periplasm. Phospholipase A1 (phosphatidylethanolamine, n-C12:0) (periplasm), no gene assigned.
- H2O + Phosphatidylethanolamine (ditetradecanoyl, n-C14:0) => 2-Acyl-sn-glycero-3-phosphoethanolamine (n-C14:0) + H+ + Tetradecanoate (n-C14:0) in the periplasm. Phospholipase A1 (phosphatidylethanolamine, n-C14:0) (periplasm), no gene assigned.
- H2O + Phosphatidylethanolamine (ditetradec-7-enoyl, n-C14:1) => 2-Acyl-sn-glycero-3-phosphoethanolamine (n-C14:1) + H+ + Tetradecenoate (n-C14:1) in the periplasm. Phospholipase A1 (phosphatidylethanolamine, n-C14:1) (periplasm), no gene assigned.
- H2O + Phosphatidylethanolamine (dihexadecanoyl, n-C16:0) => 2-Acyl-sn-glycero-3-phosphoethanolamine (n-C16:0) + H+ + Hexadecanoate (n-C16:0) in the periplasm. Phospholipase A1 (phosphatidylethanolamine, n-C16:0) (periplasm) (EC 3.1.1.32), no gene assigned.
- H2O + Phosphatidylethanolamine (dihexadec-9enoyl, n-C16:1) => 2-Acyl-sn-glycero-3-phosphoethanolamine (n-C16:1) + H+ + Hexadecenoate (n-C16:1) in the periplasm. Phospholipase A1 (phosphatidylethanolamine, n-C16:1) (periplasm), no gene assigned.
- H2O + Phosphatidylethanolamine (dioctadecanoyl, n-C18:0) => 2-Acyl-sn-glycero-3-phosphoethanolamine (n-C18:0) + H+ + Octadecanoate (n-C18:0) in the periplasm. Phospholipase A1 (phosphatidylethanolamine, n-C18:0) (periplasm) (EC 3.1.1.32), no gene assigned.
- H2O + Phosphatidylethanolamine (dioctadec-11-enoyl, n-C18:1) => 2-Acyl-sn-glycero-3-phosphoethanolamine (n-C18:1) + H+ + Octadecenoate (n-C18:1) in the periplasm. Phospholipase A1 (phosphatidylethanolamine, n-C18:1) (periplasm), no gene assigned.
- H2O + Phosphatidylethanolamine (didodecanoyl, n-C12:0) => 1-Acyl-sn-glycero-3-phosphoethanolamine (n-C12:0) + Dodecanoate (n-C12:0) + H+ in the periplasm. Phospholipase A2 (phosphatidylethanolamine, n-C12:0) (periplasm), no gene assigned.
- 1-Acyl-sn-glycero-3-phosphoethanolamine (n-C12:0) + H2O => Dodecanoate (n-C12:0) + Sn-Glycero-3-phosphoethanolamine + H+ in the periplasm. Lysophospholipase L1 (2-acylglycerophosphoethanolamine, n-C12:0) (periplasm), no gene assigned.
- Sn-Glycero-3-phosphoethanolamine + H2O => Ethanolamine + Glycerol 3-phosphate + H+ in the periplasm. Glycerophosphodiester phosphodiesterase (Glycerophosphoethanolamine) (EC 3.1.4.2, 3.1.4.46), no gene assigned.
- H2O + Phosphatidylethanolamine (dihexadec-9enoyl, n-C16:1) => 1-Acyl-sn-glycero-3-phosphoethanolamine (n-C16:1) + H+ + Hexadecenoate (n-C16:1) in the periplasm. Phospholipase A2 (phosphatidylethanolamine, n-C16:1) (periplasm), no gene assigned.
- 1-Acyl-sn-glycero-3-phosphoethanolamine (n-C16:1) + H2O => Sn-Glycero-3-phosphoethanolamine + H+ + Hexadecenoate (n-C16:1) in the periplasm. Lysophospholipase L1 (2-acylglycerophosphoethanolamine, n-C16:1) (periplasm), encoded by SCN18_26_2_15_R4_B_scaffold_34_227376_227993__.

Genes: SCN18_26_2_15_R4_B_scaffold_404_14580_16454__, SCN18_26_2_15_R4_B_scaffold_695_37966_39456__, SCN18_26_2_15_R4_B_scaffold_14_283386_283625__, SCN18_26_2_15_R4_B_scaffold_397_45486_47024__, SCN18_26_2_15_R4_B_scaffold_397_63181_64560__, SCN18_26_2_15_R4_B_scaffold_34_242126_242494__, SCN18_26_2_15_R4_B_scaffold_34_283950_284768__, SCN18_26_2_15_R4_B_scaffold_116_76845_79550__, SCN18_26_2_15_R4_B_scaffold_116_51086_52111__, SCN18_26_2_15_R4_B_scaffold_34_227376_227993__, SCN18_26_2_15_R4_B_scaffold_42_37988_38497__, SCN18_26_2_15_R4_B_scaffold_93_98245_98808__, SCN18_26_2_15_R4_B_scaffold_14_181263_181871__, SCN18_26_2_15_R4_B_scaffold_93_81630_83672__, SCN18_26_2_15_R4_B_scaffold_116_111398_114148__, SCN18_26_2_15_R4_B_scaffold_42_82741_83526__